Model Exported from COBRA Toolbox (emilpaulitz/PCM): Thiamine metabolism
Organism: an organism or community that the file does not name
5 reactions and 5 genes.

1. thiamin monophosphate phosphohydrolase, EC 3.1.3.1, 3.1.3.100, 3.1.3.2
   H2O, water + Thiamin monophosphate → Orthophosphate + Thiamine  (chloroplast)
   Genes: EPI10_023379
   Note: Imported from aragem model, gpr from Uniprot

2. thiamin hydrolase, EC 3.5.99.2
   H2O, water + Thiamine → H+, proton + 4-Amino-5-hydroxymethyl-2-methylpyrimidine + 5-(2-Hydroxyethyl)-4-methylthiazole  (chloroplast)
   Genes: unknown gene
   Note: Evidence and GPR from Uniprot or BRENDA

3. 5-amino-1-(5-phospho-D-ribosyl)imidazole formate-lyase (decarboxylating, 4-amino-2-methyl-5-phosphomethylpyrimidine-forming), EC 4.1.99.17
   S-Adenosylmethionine + 5-Aminoimidazole ribonucleotide ⇌ Formate + L-Methionine + H+, proton + 5'-Deoxyadenosine + 4-Amino-2-methyl-5-(phosphooxymethyl)pyrimidine + CO  (chloroplast)
   Genes: EPI10_003543 or lcl_SMMG02000011.1_prot_KAA3456780.1_901

4. ATP:4-methyl-5-(2-hydroxyethyl)thiazole 2-phosphotransferase, EC 2.7.1.50
   Adenosine 5-triphosphate + 5-(2-Hydroxyethyl)-4-methylthiazole → Adenosine 5-diphosphate + H+, proton + 4-Methyl-5-(2-phosphooxyethyl)thiazole  (chloroplast)
   Genes: lcl_SMMG02000004.1_prot_KAA3478132.1_487 or lcl_SMMG02000007.1_prot_KAA3467496.1_642
   Note: Evidence and GPR from Uniprot or BRENDA

5. ATP:thiamin-phosphate phosphotransferase, EC 2.7.4.16
   Adenosine 5-triphosphate + Thiamin monophosphate → Adenosine 5-diphosphate + ThPP, Thiamine pyrophosphate  (chloroplast)
   Genes: unknown gene
   Note: Evidence and GPR from Uniprot or BRENDA

Genes: EPI10_023379, EPI10_003543, lcl_SMMG02000011.1_prot_KAA3456780.1_901, lcl_SMMG02000004.1_prot_KAA3478132.1_487, lcl_SMMG02000007.1_prot_KAA3467496.1_642